D-Glutamine and D-glutamate metabolism in Clostridium difficile (strain 630)
Subsystem of Path2Models BMID000000140656, a genome-scale metabolic model of Clostridium difficile (strain 630). It holds 7 reactions and 22 genes.
The model assigns no subsystems; reactions are grouped by the KEGG pathway of their KEGG reaction, so a group may be only a fragment of its pathway. Arrows are two-way because the pipeline did not curate directions.

reaction | equation | compartment | EC | gene rule | PMID
L-Glutamine amidohydrolase | H2O + L-glutamine zwitterion ⇌ NH4(+) + L-glutamate | intracellular | 1.4.1.13, 1.4.7.1, 3.5.1.2, 3.5.1.38, 4.3.3.6, 6.3.5.4, 6.3.5.5 | CD630_05580 or CD630_13430 or MetaCyc_GJFE_508_MONOMER or MetaCyc_GJFE_691_MONOMER or MetaCyc_GJFE_1710_MONOMER or MetaCyc_GJFE_1808_MONOMER or MetaCyc_GJFE_3854_MONOMER or MetaCyc_GJFE_3855_MONOMER or MetaCyc_GJFE_3856_MONOMER or MetaCyc_GJFE_3857_MONOMER | -
L-glutamate:NAD+ oxidoreductase (deaminating) | H2O + NAD(+) + L-glutamate ⇌ H(+) + NADH(2-) + NH4(+) + 2-oxoglutarate | intracellular | 1.4.1.2, 1.4.1.3, 1.4.1.4 | CD630_01790 or CD630_01070 or CD630_13390 or CD630_15370 or CD630_28280 or MetaCyc_GJFE_291_MONOMER | -
L-Glutamate:NADP+ oxidoreductase (deaminating) | H2O + NADP(+) + L-glutamate ⇌ H(+) + NH4(+) + 2-oxoglutarate + NADPH | intracellular | 1.4.1.13, 1.4.1.2, 1.4.1.3, 1.4.1.4 | CD630_01070 or CD630_01790 or CD630_13390 or CD630_15370 or CD630_28280 or MetaCyc_GJFE_1710_MONOMER | -
D-Glutamine amidohydrolase | NH4(+) + D-glutamate ⇌ D-glutamine + H2O | intracellular | 3.5.1.2, 3.5.1.35, 3.5.1.38 | CD630_05580 | -
glutamate racemase | L-glutamate ⇌ D-glutamate | intracellular | 5.1.1.3 | CD630_35620 or MetaCyc_GJFE_3827_MONOMER | -
UDP-N-acetylmuramoyl-L-alanine:D-glutamate ligase(ADP-forming) | H(+) + ADP + phosphate + UDP-N-acetylmuramoyl-L-alanyl-D-glutamate(4-) ⇌ UDP-N-acetylmuramoyl-L-alaninate(3-) + ATP + D-glutamate | intracellular | 6.3.2.9 | CD630_26530 or MetaCyc_GJFE_2875_MONOMER | -
UDP-N-acetylmuramate:L-alanine ligase (ADP-forming) | H(+) + UDP-N-acetylmuramoyl-L-alaninate(3-) + ADP + phosphate ⇌ ATP + L-alanine zwitterion + UDP-N-acetyl-alpha-D-muramate | intracellular | 6.3.2.8 | CD630_35180 or MetaCyc_GJFE_3777_MONOMER | -

Genes: CD630_01790, CD630_01070, CD630_13390, CD630_15370, CD630_28280, MetaCyc_GJFE_291_MONOMER, CD630_05580, CD630_13430, MetaCyc_GJFE_508_MONOMER, MetaCyc_GJFE_691_MONOMER, MetaCyc_GJFE_1710_MONOMER, MetaCyc_GJFE_1808_MONOMER, MetaCyc_GJFE_3854_MONOMER, MetaCyc_GJFE_3855_MONOMER, MetaCyc_GJFE_3856_MONOMER, MetaCyc_GJFE_3857_MONOMER, CD630_35180, MetaCyc_GJFE_3777_MONOMER, CD630_26530, MetaCyc_GJFE_2875_MONOMER, CD630_35620, MetaCyc_GJFE_3827_MONOMER